Path2Models BMID000000141265: Nitrotoluene degradation
Organism: Geobacillus sp. (strain Y412MC10)
1 reaction and 2 genes.
The model assigns no subsystems; reactions are grouped by the KEGG pathway of their KEGG reaction, so a group may be only a fragment of its pathway. Arrows are two-way because the pipeline did not curate directions.

1. R08034, EC 1.12.7.2, 1.12.99.6, 1.2.7.1, 1.2.7.4, 1.2.99.2, 2.1.1.245
   2,4-Diamino-6-nitrotoluene <-> 2,4-Diamino-6-hydroxylaminotoluene  (intracellular)
   Genes: GYMC10_1000 or GYMC10_1001